Model Exported from COBRA Toolbox (emilpaulitz/PCM): MetaCyc:stachyose degradation
Organism: an organism or community that the file does not name
5 reactions and 2 genes.

1. UDPG epimerase, EC 5.1.3.2
   UDP-Glucose <-> UDP-alpha-D-galactose  (chloroplast)
   Genes: ATZin9_2G39150

2. UDP-glucose:alpha-D-galactose-1-phosphate uridylyltransferase, EC 2.7.7.12
   UDP-Glucose + alpha-D-Galactose 1-phosphate <-> UDP-alpha-D-galactose + 2 H+, proton + Glucose 1-phosphate  (chloroplast)
   Note: Evidence and GPR from Uniprot or BRENDA

3. UTP:alpha-D-galactose-1-phosphate uridylyltransferase, EC 2.7.7.10, 2.7.7.64
   Uridine triphosphate + alpha-D-Galactose 1-phosphate <-> Diphosphate, Pyrophosphate + UDP-alpha-D-galactose + H+, proton  (chloroplast)
   Note: Evidence and GPR from Uniprot or BRENDA

4. UDPG pyrophosphorylase, EC 2.7.7.9
   Uridine triphosphate + H+, proton + Glucose 1-phosphate <-> Diphosphate, Pyrophosphate + UDP-Glucose  (chloroplast)
   Genes: ATZin9_3G51250

5. ATP:alpha-D-galactose 1-phosphotransferase, EC 2.7.1.6
   Adenosine 5-triphosphate + H+, proton + alpha-D-Galactose <-> Adenosine 5-diphosphate + alpha-D-Galactose 1-phosphate  (chloroplast)
   Note: Evidence and GPR from Uniprot or BRENDA

Genes: ATZin9_2G39150, ATZin9_3G51250